Toluene degradation - Serratia marcescens subsp. marcescens Db11
KEGG pathway smac00623
Organism: Serratia marcescens subsp. marcescens Db11 (Prokaryotes > Bacteria > Enterobacteria > Serratia)
The steps and any description are KEGG's general ones. This genome's genes are matched to them by orthology.
Class: Metabolism > Xenobiotics biodegradation and metabolism

Reactions
- 3-Chloro-2-methyldienelactone => 3-Chloro-2-methylmaleylacetate. 3-Chloro-2-methyldienelactone + H2O <=> 3-Chloro-2-methylmaleylacetate (R09220, EC 3.1.1.45). Catalysed by carboxymethylenebutenolidase: SMDB11_4340.
- 2-Chloro-5-methyl-cis-dienelactone => 2-Chloro-5-methylmaleylacetate. 2-Chloro-5-methyl-cis-dienelactone + H2O <=> 2-Chloro-5-methylmaleylacetate (R09222, EC 3.1.1.45). Catalysed by carboxymethylenebutenolidase: SMDB11_4340.
